AGORA 1.03 Bifidobacterium pseudocatenulatum DSM 20438: Reactions with no subsystem
Organism: Bifidobacterium pseudocatenulatum DSM 20438
3 reactions and 9 genes.

1. ATP synthase (four protons for one ATP)
   ADP [cytosol] + 4 H+ [extracellular space] + phosphate [cytosol] → ATP [cytosol] + H2O [cytosol] + 3 H+ [cytosol]
   Genes: 547043.6.peg.1658 and 547043.6.peg.1659 and 547043.6.peg.1660 and 547043.6.peg.1661 and 547043.6.peg.1662 and 547043.6.peg.1663 and 547043.6.peg.1664 and 547043.6.peg.1665

2. ferredoxin oxidoreductase
   Reduced ferredoxin + NADP+ ⇌ Oxidized ferredoxin + H+ + NADPH  (cytosol)
   Genes: 547043.6.peg.1522

3. biomass524
   0.020024 acyl carrier protein + 0.016391 Peptidoglycan polymer (n subunits) + 0.31096 L-alanine + 0.020024 S-Adenosyl-L-methionine + 0.22477 L-argininium(1+) + 0.17239 L-asparagine + 0.17239 L-aspartate(1-) + 40.0531 ATP + 0.020024 calcium(2+) + 0.020024 Chloride + 0.020024 CoA + 0.020024 Co2+ + 0.040362 CTP + 0.020024 Cu2+ + 0.066193 L-cysteine + 0.0098522 dATP + 0.0098522 dCTP + 0.0098522 dGTP + DNA replication + 0.0098522 dTTP + 0.020024 FAD + 0.020024 Fe2+ + 0.020024 Fe3+ + 0.30335 L-glutamine + 0.30335 L-glutamate(1-) + 0.47573 Glycine + 0.065512 GTP + 35.2379 H2O + 0.095242 L-histidine + 0.3143 L-isoleucine + 0.020024 potassium + 0.40383 L-leucine + 0.37621 L-lysinium(1+) + 0.13191 L-methionine + 0.020024 magnesium + 0.020024 Mn2+ + 0.020024 NAD+ + 0.020024 NADP+ + 0.20477 L-phenylalanine + 0.18715 L-proline + Protein biosynthesis + 0.020024 Pyridoxal 5-phosphate + 0.020024 Riboflavin + RNA transcription + 0.25191 L-serine + 0.020024 sulfate + 0.016391 minor teichoic acid (acetylgalactosamine glucose phosphate, n=30) + 0.21715 L-threonine + 0.063336 L-tryptophan + 0.12905 L-tyrosine + 0.016391 Undecaprenyl diphosphate + 0.043607 UTP + 0.35763 L-valine + 0.020024 Zinc → 0.016391 Peptidoglycan polymer (n-1 subunits) + 40 ADP + 0.020024 apoprotein + Produced biomass + 40 H+ + 39.98 phosphate + 0.16341 Diphosphate  (cytosol)